Biosynthesis of siderophore group nonribosomal peptides in Synechocystis sp. PCC 6803
Subsystem of Path2Models BMID000000142211, a genome-scale metabolic model of Synechocystis sp. PCC 6803. It holds 1 reaction and 2 genes.
The model assigns no subsystems; reactions are grouped by the KEGG pathway of their KEGG reaction, so a group may be only a fragment of its pathway. Arrows are two-way because the pipeline did not curate directions.

1. chorismate hydroxymutase (MNXR3070_i), EC 5.4.4.2, 5.4.99.6
   chorismate(2-) ⇌ isochorismate(2-)  (intracellular)
   Genes: SYNGTS_1554 or MetaCyc_GJOT_1573_MONOMER